AGORA2 Streptococcus agalactiae BSU253: Nucleotide sugar metabolism
Organism: Streptococcus agalactiae BSU253
4 reactions and 9 genes.

reaction | equation | compartment | EC | gene rule | PMID
DDOGE: CDP-3,6-dideoxy-D-glucose 2-epimerase | CDP-3,6-dideoxy-D-glucose ⇌ CDP-3,6-dideoxy-D-mannose | cytosol | - | SAG0098_RS116855 or WP_000717643.1 | -
G1PTT: Glucose-1-Phosphate Thymidylyltransferase | dTTP + D-Glucose 1-phosphate + proton → dTDP-glucose(2-) + Diphosphate | cytosol | 2.7.7.24 | WP_000676115.1 or SAG0098_RS0109740 | -
TDPGDH: DTDPglucose 4, 6-Dehydratase | dTDP-glucose(2-) → dTDP-4-dehydro-6-deoxy-alpha-D-glucose(2-) + Water | cytosol | 4.2.1.46 | SAG0098_RS115195 or WP_000277598.1 or SAG0098_RS118720 | -
R5PPT: ATP:D-ribose-5-phosphate 1-phosphotransferase | ATP + alpha-D-Ribose 5-phosphate ⇌ ADP + proton + D-Ribose 1,5-bisphosphate | cytosol | - | QOR44_RS05390 or SAG0098_RS112705 | -

Genes: SAG0098_RS116855, WP_000717643.1, WP_000676115.1, SAG0098_RS0109740, QOR44_RS05390, SAG0098_RS112705, SAG0098_RS115195, WP_000277598.1, SAG0098_RS118720